One subsystem of AGORA2 Escherichia coli MP021017 1, a genome-scale metabolic model of Escherichia coli MP021017 1, version 2.01: 4 reactions and 3 genes.

1. Dimethylallyltranstransferase, EC 2.5.1.1
   Dimethylallyl diphosphate + Isopentenyl diphosphate → Geranyl diphosphate + Diphosphate  (cytosol)
   Genes: ECMP0210171_RS02780 and unknown genes and ECMP0210171_RS19260
   Rhea 22411; KEGG R01658; MetaNetX MNXR97512

2. Geranyltranstransferase, EC 2.5.1.10
   Geranyl diphosphate + Isopentenyl diphosphate → Farnesyl diphosphate + Diphosphate  (cytosol)
   Genes: (unknown gene and ECMP0210171_RS19260 and unknown gene and ECMP0210171_RS02780) or ECMP0210171_RS02780
   Rhea 19364; KEGG R02003; MetaNetX MNXR99634

3. Farnesyltranstransferase, EC 2.5.1.29
   Farnesyl diphosphate + Isopentenyl diphosphate → 2-trans,6-trans,10-trans-geranylgeranyl diphosphate(3-) + Diphosphate  (cytosol)
   Genes: ECMP0210171_RS19260
   MetaNetX MNXR55435

4. Farnesyltranstransferase (Trans, Trans, Cis-Geranylgeranyl Diphosphate-Generating), EC 2.5.1.-
   Farnesyl diphosphate + Isopentenyl diphosphate → Diphosphate + trans,trans,cis-Geranylgeranyl diphosphate  (cytosol)
   Genes: ECMP0210171_RS01920
   MetaNetX MNXR99666

Genes: ECMP0210171_RS02780, ECMP0210171_RS19260, ECMP0210171_RS01920

Subsystem: Cholesterol metabolism